R_bromii (behzadk/ParaGEM): genome-scale metabolic model of an organism or community that the file does not name
File R_bromii.xml in the GitHub repository behzadk/ParaGEM.

The model has 1068 reactions, 840 metabolites and 396 genes. Metabolites by compartment: cytosol 615, extracellular space 115, periplasm 110.
The model file names no subsystems; reactions are grouped by the subsystem or pathway that their identifiers have in BiGG, VMH, KEGG or MetaCyc, so a group may be only a fragment of its pathway.

Subsystems (reactions, genes):
- Exchange and demand reactions: 118, 0
- Cell Envelope Biosynthesis: 99, 36
- Glycerophospholipid metabolism: 97, 10
- Cofactor and Prosthetic Group Biosynthesis: 92, 55
- Nucleotide Salvage Pathway: 65, 25
- Transport, Inner Membrane: 63, 19
- Alternate Carbon Metabolism: 48, 35
- Transport: 47, 28
- Transport, Outer Membrane Porin: 32, 1
- Transport, extracellular: 29, 9
- Inorganic Ion Transport and Metabolism: 27, 15
- Purine and Pyrimidine Biosynthesis: 21, 19
- Tyrosine, Tryptophan, and Phenylalanine Metabolism: 20, 23
- Glycolysis / Gluconeogenesis: 19, 24
- Arginine and proline metabolism: 18, 14
- Valine, leucine, and isoleucine metabolism: 15, 11
- Methionine Metabolism: 12, 10
- Threonine and Lysine Metabolism: 12, 11
- Cysteine Metabolism: 11, 10
- Histidine metabolism: 11, 12
- Folate Metabolism: 11, 5
- Membrane Lipid Metabolism: 10, 8
- Lipids: 10, 1
- Glycine and Serine Metabolism: 10, 7
- Reactions with no subsystem: 10, 8
- Citric Acid Cycle: 8, 5
- Pentose phosphate pathway: 8, 7
- Cell wall: 8, 0
- Pyruvate metabolism: 7, 5
- Murein Recycling: 7, 4
- Alanine and Aspartate Metabolism: 7, 9
- Murein Biosynthesis: 7, 4
- Fatty acid synthesis: 6, 0
- Lysine biosynthesis: 4, 1
- Nitrogen metabolism: 4, 2
- Anaplerotic Reactions: 4, 3
- Carbohydrates and related molecules: 3, 2
- Nucleotide Metabolism: 3, 3
- Nucleotides: 3, 3
- Starch metabolism: 3, 2
- Oxidative Phosphorylation: 3, 3
- Vitamins and Cofactor Biosynthesis: 3, 2
- Amino acids and related molecules: 3, 2
- Folate biosynthesis: 3, 0
- Galactose metabolism: 3, 1
- Glutamate metabolism: 3, 4
- Methylglyoxal Metabolism: 3, 2
- Amino Acid Metabolism: 3, 2
- Transport, Outer Membrane: 2, 0
- Propanoate metabolism: 2, 2
- Purine metabolism: 2, 0
- Aromatic Compound degradation: 2, 0
- Fatty Acid Degradation: 2, 1
- Glyoxylate and dicarboxylate metabolism: 2, 0
- Central Metabolism: 2, 2
- Biomass and maintenance functions: 2, 3
- Sulfur metabolism: 2, 0
- Glycine, serine, alanine, and threonine metabolism: 2, 1
- Urea cycle and metabolism of amino groups: 1, 0
- Aminosugars metabolism: 1, 0
- Coenzymes and prosthetic groups: 1, 0
- IMP Biosynthesis: 1, 1
- Phenylalanine, tyrosine and tryptophan biosynthesis: 1, 2
- Alternate Carbon and Nitrogen source, Amines and Polyamines Metabolism: 1, 0
- Other Amino Acid Metabolism: 1, 1
- Pyrimidine metabolism: 1, 1
- Pyrimidine catabolism: 1, 1
- Fatty acid activation: 1, 1
- Fatty Acid Metabolism: 1, 0
- Fructose and mannose metabolism: 1, 1
- Teichoic acid biosynthesis: 1, 0
- Glycogen Metabolism: 1, 1
- Calvin cycle/Pentose phosphate pathway: 1, 0
- Nitrite metabolism: 1, 1
- Butanoate metabolism: 1, 0
- Citrate cycle (TCA cycle): 1, 0
- Starch and sucrose metabolism: 1, 2
- Photosynthesis: 1, 1
- NAD Metabolism: 1, 1
- Nicotinate and nicotinamide metabolism: 1, 1
- Nitrate Reduction Pathway: 1, 0
- Valine, leucine and isoleucine degradation: 1, 0
- Photorespiration/Glyoxylate Degredation: 1, 1
- Respiration: 1, 1
- CoA Biosynthesis: 1, 0
- Nucleotides and nucleic acids: 1, 1
- Pyridoxine Metabolism: 1, 0
- Pentose and glucuronate interconversions: 1, 0
- Oxidoreduction of electron transfer metabolites: 1, 0
- SUC transport: 1, 0
- Thiamine metabolism: 1, 0
- Tryptophan metabolism: 1, 2
- Aminosugar metabolism: 1, 1

Biomass reaction Biomass reaction: 0.0002165 10-Formyltetrahydrofolate + 0.498716 L-Alanine + 0.0002165 S-Adenosyl-L-methionine + 0.28717 L-Arginine + 0.234029 L-Asparagine + 0.234029 L-Aspartate + 52.5472 ATP + 0.00505328 Calcium + 0.00505328 Chloride + 0.00055921 Coenzyme A + 9.70851e-05 Co2+ + 0.129616 CTP + 0.000688333 Cu2+ + 0.0889105 L-Cysteine + 0.0254033 DATP + 0.0262295 DCTP + 0.0262295 DGTP + 0.0254033 DTTP + 0.0002165 Flavin adenine dinucleotide oxidized + 0.00651927 Fe2+ + 0.00758041 Fe3+ + 0.255489 L-Glutamine + 0.255489 L-Glutamate + 0.59478 Glycine + 0.000970851 Glycerol teichoic acid n45 unlinked unsubstituted + 0.000970851 Glycerol teichoic acid n45 unlinked D ala substituted + 0.000970851 Glycerol teichoic acid n45 unlinked glucose substituted + 0.208826 GTP + 47.1848 H2O + 0.0919765 L-Histidine + 0.28206 L-Isoleucine + 0.189503 Potassium + 0.437399 L-Leucine + 4.85426e-05 Lipoteichoic acid n24 linked glucose substituted + 4.85426e-05 Lipoteichoic acid n24 linked N acetyl D glucosamine + 4.85426e-05 Lipoteichoic acid n24 linked D alanine substituted + 4.85426e-05 Lipoteichoic acid n24 linked unsubstituted + 0.333158 L-Lysine + 0.149206 L-Methionine + 0.00842213 Magnesium + 0.0002165 5,10-Methylenetetrahydrofolate + 0.000670858 Mn2+ + 9.70851e-05 Menaquinol 8 + 0.00177763 Nicotinamide adenine dinucleotide + 0.00043397 Nicotinamide adenine dinucleotide phosphate + 0.00970851 Peptidoglycan subunit of Bacillus subtilis + 0.179865 L-Phenylalanine + 0.214611 L-Proline + 0.0002165 Pyridoxal 5'-phosphate + 0.0002165 Riboflavin + 0.209502 L-Serine + 0.00421155 Sulfate + 0.0002165 5,6,7,8-Tetrahydrofolate + 0.0002165 Thiamine diphosphate + 0.246292 L-Threonine + 0.0551861 L-Tryptophan + 0.133876 L-Tyrosine + 0.139904 UTP + 0.410827 L-Valine + 0.00033106 Zinc => 52.3774 ADP + 52.3774 H+ + 52.3732 Phosphate + 0.751345 Diphosphate